model_iRV930 (hongzhonglu/AlphaGEM): Arginine and proline metabolism
Organism: an organism or community that the file does not name
14 reactions and 9 genes.

reaction | equation | compartment | EC | gene rule | PMID
4-Aminobutyraldehyde+NAD++H2O=>4-Aminobutanoate+NADH+H+ | 4-Aminobutyraldehyde + NAD+ + H2O => NADH + 4-Aminobutanoate + H+ | CYTOPLASM | 1.2.1.19 | - | -
L-Arginine+H2O<=>L-Ornithine+Urea | L-Arginine + H2O <=> Urea + L-Ornithine | CYTOPLASM | 3.5.3.1 | CAR1 [CAALFM_C504490CA] | -
L-Ornithine+2-Oxoglutarate<=>L-Glutamate5-semialdehyde+L-Glutamate | 2-Oxoglutarate + L-Ornithine <=> L-Glutamate 5-semialdehyde + L-Glutamate | CYTOPLASM | 2.6.1.13 | CAR2 [CAALFM_C400160CA] | -
ATP+L-Glutamate=>ADP+L-Glutamyl5-phosphate | ATP + L-Glutamate => ADP + L-Glutamyl 5-phosphate | CYTOPLASM | 2.7.2.11 | PRO1 [CAALFM_CR10580WA] | -
L-Glutamate5-semialdehyde+Orthophosphate+NADP+=>L-Glutamyl5-phosphate+NADPH+H+ | NADPH + H+ + L-Glutamyl 5-phosphate => L-Glutamate 5-semialdehyde + Orthophosphate + NADP+ | CYTOPLASM | 1.2.1.41 | PRO2 [CAALFM_C307220CA] | -
L-Glutamate5-semialdehyde<=>(S)-1-Pyrroline-5-carboxylate+H2O | L-Glutamate 5-semialdehyde <=> (S)-1-Pyrroline-5-carboxylate + H2O | CYTOPLASM | - | - | -
(S)-1-Pyrroline-5-carboxylate+NADH+H+=>L-Proline+NAD+ | NADH + H+ + (S)-1-Pyrroline-5-carboxylate => L-Proline + NAD+ | CYTOPLASM | 1.5.1.2 | PRO3 [CAALFM_C400240CA] | -
(S)-1-Pyrroline-5-carboxylate+NADPH+H+=>L-Proline+NADP+ | NADPH + H+ + (S)-1-Pyrroline-5-carboxylate => L-Proline + NADP+ | CYTOPLASM | 1.5.1.2 | PRO3 [CAALFM_C400240CA] | -
L-Ornithine=>Putrescine+CO2 | L-Ornithine => Putrescine + CO2 | CYTOPLASM | 4.1.1.17 | SPE1 [CAALFM_C100740CA] | -
S-Adenosylmethioninamine+Putrescine=>5'-Methylthioadenosine+Spermidine | S-Adenosylmethioninamine + Putrescine => Spermidine + H+ + 5\\'-Methylthioadenosine | CYTOPLASM | 2.5.1.16 | SPE3 [CAALFM_C206960WA] | -
S-Adenosylmethioninamine+Spermidine=>5'-Methylthioadenosine+Spermine | S-Adenosylmethioninamine + Spermidine => H+ + 5\\'-Methylthioadenosine + Spermine | CYTOPLASM | 2.5.1.16 | SPE3 [CAALFM_C206960WA] | -
S-Adenosyl-L-methionine+H+=>S-Adenosylmethioninamine+CO2 | S-Adenosyl-L-methionine + H+ => S-Adenosylmethioninamine + CO2 | CYTOPLASM | 4.1.1.50 | SPE2 [CAALFM_C500700CA] | -
L-1-Pyrroline-3-hydroxy-5-carboxylate+NADP++2H2O<=>L-erythro-4-Hydroxyglutamate+NADPH+H+ | 2 H2O + L-1-Pyrroline-3-hydroxy-5-carboxylate + NADP+ <=> NADPH + H+ + L-erythro-4-Hydroxyglutamate | mitochondrial | 1.2.1.88 | PUT2 [CAALFM_C504880CA] | -
L-1-Pyrroline-3-hydroxy-5-carboxylate+NAD++2H2O<=>L-erythro-4-Hydroxyglutamate+NADH+H+ | 2 H2O + NAD+ + L-1-Pyrroline-3-hydroxy-5-carboxylate <=> H+ + L-erythro-4-Hydroxyglutamate + NADH | mitochondrial | 1.2.1.88 | PUT2 [CAALFM_C504880CA] | -

Genes: PRO3, PRO1, SPE3, CAR2, SPE1, CAR1, PRO2, SPE2, PUT2